C_scindens_ATCC35704 (cumbof/muODE): (S)-lactate fermentation to propanoate, acetate and hydrogen
Organism: an organism or community that the file does not name
6 reactions and 8 genes.

1. Acetyl-CoA:formate C-acetyltransferase (rxn00157_c0), EC 2.3.1.54
   Pyruvate + CoA -> Formate + Acetyl-CoA  (cytosol)
   Genes: CP036170_1_253 or CP036170_1_2769 or CP036170_1_3383

2. acetyl-CoA:phosphate acetyltransferase (rxn00173_c0), EC 2.3.1.8
   Phosphate + Acetyl-CoA <-> CoA + Acetylphosphate  (cytosol)
   Genes: CP036170_1_2849

3. ATP:acetate phosphotransferase (rxn00225_c0), EC 2.7.2.1
   ATP + Acetate <-> ADP + Acetylphosphate  (cytosol)
   Genes: CP036170_1_2850

4. ATP:propanoate phosphotransferase (rxn00985_c0), EC 2.7.2.15, 2.7.2.1
   ATP + Propionate <-> ADP + Propionyl phosphate  (cytosol)
   Genes: CP036170_1_2850

5. propanoyl-CoA:formate C-propanoyltransferase (rxn04794_c0), EC 2.3.1.-, 2.3.1.54
   CoA + 2-Oxobutyrate -> Formate + Propionyl-CoA  (cytosol)
   Genes: CP036170_1_2769 or CP036170_1_3383

6. methylmalonyl-CoA carboxy-lyase (rxn15539_c0), EC 4.1.1.9
   H+ + L-methylmalonyl-CoA -> CO2 + Propionyl-CoA  (cytosol)
   Genes: (CP036170_1_3150 and CP036170_1_3153) or CP036170_1_588

Genes: CP036170_1_253, CP036170_1_2769, CP036170_1_3383, CP036170_1_2849, CP036170_1_2850, CP036170_1_3150, CP036170_1_3153, CP036170_1_588